output_orthofinder_from_CFT073 (PaulineGHG/aucomana): UDP-N-acetylmuramoyl-pentapeptide biosynthesis I (meso-diaminopimelate containing)
Organism: an organism or community that the file does not name
8 reactions and 9 genes.

1. D-alanine--D-alanine ligase B (DALADALALIG-RXN)
   2 D-alanine + ATP -> H+ + D-alanyl-D-alanine + phosphate + ADP  (cytosol)
   Genes: (EC042_0093) or (EC042_0413)

2. UDP-N-acetylmuramoyl-L-alanyl-D-glutamyl-meso-2,6-diaminopimelate ligase (UDP-NACMURALGLDAPAALIG-RXN)
   UDP-N-acetyl-α-D-muramoyl-L-alanyl-γ-D-glutamyl-meso-2,6-diaminopimelate + ATP + D-alanyl-D-alanine -> H+ + UDP-N-acetyl-α-D-muramoyl-L-alanyl-γ-D-glutamyl-meso-2,6-diaminopimeloyl-D-alanyl-D-alanine + phosphate + ADP  (cytosol)
   Genes: EC042_0087

3. Glutamate racemase (GLUTRACE-RXN)
   L-glutamate <-> D-glutamate  (cytosol)
   Genes: EC042_4342

4. UDP-N-acetylmuramoylalanine--D-glutamate ligase (UDP-NACMURALA-GLU-LIG-RXN)
   UDP-N-acetyl-α-D-muramoyl-L-alanine + ATP + D-glutamate -> UDP-N-acetyl-α-D-muramoyl-L-alanyl-D-glutamate + phosphate + ADP + H+  (cytosol)
   Genes: EC042_0089

5. UDP-N-acetylmuramoylalanyl-D-glutamate--2, 6-diaminopimelate ligase (UDP-NACMURALGLDAPLIG-RXN)
   UDP-N-acetyl-α-D-muramoyl-L-alanyl-D-glutamate + ATP + meso-diaminopimelate -> UDP-N-acetyl-α-D-muramoyl-L-alanyl-γ-D-glutamyl-meso-2,6-diaminopimelate + phosphate + ADP + H+  (cytosol)
   Genes: EC042_0086

6. UDP-N-acetylglucosamine 1-carboxyvinyltransferase (UDPNACETYLGLUCOSAMENOLPYRTRANS-RXN)
   UDP-N-acetyl-α-D-glucosamine + phosphoenolpyruvate -> UDP-N-acetyl-α-D-glucosamine-enolpyruvate + phosphate  (cytosol)
   Genes: EC042_3479

7. UDP-N-acetylenolpyruvoylglucosamine reductase (UDPNACETYLMURAMATEDEHYDROG-RXN)
   H+ + NADPH + UDP-N-acetyl-α-D-glucosamine-enolpyruvate -> NADP+ + UDP-N-acetyl-α-D-muramate  (cytosol)
   Genes: EC042_4344

8. UDP-N-acetylmuramate--alanine ligase (UDP-NACMUR-ALA-LIG-RXN)
   L-alanine + ATP + UDP-N-acetyl-α-D-muramate -> H+ + UDP-N-acetyl-α-D-muramoyl-L-alanine + phosphate + ADP  (cytosol)
   Genes: EC042_0092

Genes: EC042_0093, EC042_0413, EC042_4342, EC042_0092, EC042_0089, EC042_0087, EC042_0086, EC042_3479, EC042_4344